Glycerophospholipid metabolism in Saccharomyces cerevisiae S288C (part 4 of 4)
Subsystem of The Consensus Genome-Scale Metabolic Model of Yeast (vttresearch/Comp2GPR), a genome-scale metabolic model of Saccharomyces cerevisiae S288C. It holds 472 reactions and 22 genes.

338. CDP-diacylglycerol synthase (1-16:0, 2-16:1), ER membrane, EC 2.7.7.41
   H+ + phosphatidate (1-16:0, 2-16:1) + CTP <=> diphosphate + CDP-diacylglycerol (1-16:0, 2-16:1)  (endoplasmic reticulum membrane)
   Genes: CDS1
   Evidence: PMID 22345606

339. PS synthase (1-16:0, 2-16:1), ER membrane, EC 2.7.8.8
   CDP-diacylglycerol (1-16:0, 2-16:1) + L-serine => 2 H+ + CMP + phosphatidyl-L-serine (1-16:0, 2-16:1)  (endoplasmic reticulum membrane)
   Genes: CHO1
   Evidence: PMID 22345606
   Note: model.S(1281,1138) curated (PR #222)

340. DAG kinase (1-16:1, 2-16:1), ER membrane, EC 2.7.1.174
   H+ + diglyceride (1-16:1, 2-16:1) + CTP => phosphatidate (1-16:1, 2-16:1) + CDP  (endoplasmic reticulum membrane)
   Evidence: PMID 22345606
   Note: model.S(1281,1205) curated (PR #222)

341. CDP-diacylglycerol synthase (1-16:1, 2-16:1), ER membrane, EC 2.7.7.41
   H+ + phosphatidate (1-16:1, 2-16:1) + CTP <=> diphosphate + CDP-diacylglycerol (1-16:1, 2-16:1)  (endoplasmic reticulum membrane)
   Genes: CDS1
   Evidence: PMID 22345606

342. PS synthase (1-16:1, 2-16:1), ER membrane, EC 2.7.8.8
   CDP-diacylglycerol (1-16:1, 2-16:1) + L-serine => 2 H+ + CMP + phosphatidyl-L-serine (1-16:1, 2-16:1)  (endoplasmic reticulum membrane)
   Genes: CHO1
   Evidence: PMID 22345606
   Note: model.S(1281,1139) curated (PR #222)

343. DAG kinase (1-18:0, 2-16:1), ER membrane, EC 2.7.1.174
   H+ + diglyceride (1-18:0, 2-16:1) + CTP => phosphatidate (1-18:0, 2-16:1) + CDP  (endoplasmic reticulum membrane)
   Evidence: PMID 22345606
   Note: model.S(1281,1206) curated (PR #222)

344. CDP-diacylglycerol synthase (1-18:0, 2-16:1), ER membrane, EC 2.7.7.41
   H+ + phosphatidate (1-18:0, 2-16:1) + CTP <=> diphosphate + CDP-diacylglycerol (1-18:0, 2-16:1)  (endoplasmic reticulum membrane)
   Genes: CDS1
   Evidence: PMID 22345606

345. PS synthase (1-18:0, 2-16:1), ER membrane, EC 2.7.8.8
   CDP-diacylglycerol (1-18:0, 2-16:1) + L-serine => 2 H+ + CMP + phosphatidyl-L-serine (1-18:0, 2-16:1)  (endoplasmic reticulum membrane)
   Genes: CHO1
   Evidence: PMID 22345606
   Note: model.S(1281,1140) curated (PR #222)

346. DAG kinase (1-18:1, 2-16:1), ER membrane, EC 2.7.1.174
   H+ + diglyceride (1-18:1, 2-16:1) + CTP => phosphatidate (1-18:1, 2-16:1) + CDP  (endoplasmic reticulum membrane)
   Evidence: PMID 22345606
   Note: model.S(1281,1207) curated (PR #222)

347. CDP-diacylglycerol synthase (1-18:1, 2-16:1), ER membrane, EC 2.7.7.41
   H+ + phosphatidate (1-18:1, 2-16:1) + CTP <=> diphosphate + CDP-diacylglycerol (1-18:1, 2-16:1)  (endoplasmic reticulum membrane)
   Genes: CDS1
   Evidence: PMID 22345606

348. PS synthase (1-18:1, 2-16:1), ER membrane, EC 2.7.8.8
   CDP-diacylglycerol (1-18:1, 2-16:1) + L-serine => 2 H+ + CMP + phosphatidyl-L-serine (1-18:1, 2-16:1)  (endoplasmic reticulum membrane)
   Genes: CHO1
   Evidence: PMID 22345606
   Note: model.S(1281,1141) curated (PR #222)

349. DAG kinase (1-16:0, 2-18:1), ER membrane, EC 2.7.1.174
   H+ + diglyceride (1-16:0, 2-18:1) + CTP => phosphatidate (1-16:0, 2-18:1) + CDP  (endoplasmic reticulum membrane)
   Evidence: PMID 22345606
   Note: model.S(1281,1208) curated (PR #222)

350. CDP-diacylglycerol synthase (1-16:0, 2-18:1), ER membrane, EC 2.7.7.41
   H+ + phosphatidate (1-16:0, 2-18:1) + CTP <=> diphosphate + CDP-diacylglycerol (1-16:0, 2-18:1)  (endoplasmic reticulum membrane)
   Genes: CDS1
   Evidence: PMID 22345606

351. PS synthase (1-16:0, 2-18:1), ER membrane, EC 2.7.8.8
   CDP-diacylglycerol (1-16:0, 2-18:1) + L-serine => 2 H+ + CMP + phosphatidyl-L-serine (1-16:0, 2-18:1)  (endoplasmic reticulum membrane)
   Genes: CHO1
   Evidence: PMID 22345606
   Note: model.S(1281,1142) curated (PR #222)

352. DAG kinase (1-16:1, 2-18:1), ER membrane, EC 2.7.1.174
   H+ + diglyceride (1-16:1, 2-18:1) + CTP => phosphatidate (1-16:1, 2-18:1) + CDP  (endoplasmic reticulum membrane)
   Evidence: PMID 22345606
   Note: model.S(1281,1209) curated (PR #222)

353. CDP-diacylglycerol synthase (1-16:1, 2-18:1), ER membrane, EC 2.7.7.41
   H+ + phosphatidate (1-16:1, 2-18:1) + CTP <=> diphosphate + CDP-diacylglycerol (1-16:1, 2-18:1)  (endoplasmic reticulum membrane)
   Genes: CDS1
   Evidence: PMID 22345606

354. PS synthase (1-16:1, 2-18:1), ER membrane, EC 2.7.8.8
   CDP-diacylglycerol (1-16:1, 2-18:1) + L-serine => 2 H+ + CMP + phosphatidyl-L-serine (1-16:1, 2-18:1)  (endoplasmic reticulum membrane)
   Genes: CHO1
   Evidence: PMID 22345606
   Note: model.S(1281,1143) curated (PR #222)

355. DAG kinase (1-18:0, 2-18:1), ER membrane, EC 2.7.1.174
   H+ + diglyceride (1-18:0, 2-18:1) + CTP => phosphatidate (1-18:0, 2-18:1) + CDP  (endoplasmic reticulum membrane)
   Evidence: PMID 22345606
   Note: model.S(1281,1210) curated (PR #222)

356. CDP-diacylglycerol synthase (1-18:0, 2-18:1), ER membrane, EC 2.7.7.41
   H+ + phosphatidate (1-18:0, 2-18:1) + CTP <=> diphosphate + CDP-diacylglycerol (1-18:0, 2-18:1)  (endoplasmic reticulum membrane)
   Genes: CDS1
   Evidence: PMID 22345606

357. PS synthase (1-18:0, 2-18:1), ER membrane, EC 2.7.8.8
   CDP-diacylglycerol (1-18:0, 2-18:1) + L-serine => 2 H+ + CMP + phosphatidyl-L-serine (1-18:0, 2-18:1)  (endoplasmic reticulum membrane)
   Genes: CHO1
   Evidence: PMID 22345606
   Note: model.S(1281,1144) curated (PR #222)

358. DAG kinase (1-18:1, 2-18:1), ER membrane, EC 2.7.1.174
   H+ + diglyceride (1-18:1, 2-18:1) + CTP => phosphatidate (1-18:1, 2-18:1) + CDP  (endoplasmic reticulum membrane)
   Evidence: PMID 22345606
   Note: model.S(1281,1211) curated (PR #222)

359. CDP-diacylglycerol synthase (1-18:1, 2-18:1), ER membrane, EC 2.7.7.41
   H+ + phosphatidate (1-18:1, 2-18:1) + CTP <=> diphosphate + CDP-diacylglycerol (1-18:1, 2-18:1)  (endoplasmic reticulum membrane)
   Genes: CDS1
   Evidence: PMID 22345606

360. PS synthase (1-18:1, 2-18:1), ER membrane, EC 2.7.8.8
   CDP-diacylglycerol (1-18:1, 2-18:1) + L-serine => 2 H+ + CMP + phosphatidyl-L-serine (1-18:1, 2-18:1)  (endoplasmic reticulum membrane)
   Genes: CHO1
   Evidence: PMID 22345606
   Note: model.S(1281,1145) curated (PR #222)

361. ethanolaminephosphotransferase (1-16:0, 2-16:1), ER membrane, EC 2.7.8.1, 2.7.8.2
   diglyceride (1-16:0, 2-16:1) + CDP-ethanolamine => H+ + CMP + phosphatidylethanolamine (1-16:0, 2-16:1)  (endoplasmic reticulum membrane)
   Evidence: PMID 22345606

362. PE methyltransferase (1-16:0, 2-16:1), ER membrane, EC 2.1.1.17, 2.1.1.71
   phosphatidylethanolamine (1-16:0, 2-16:1) + S-adenosyl-L-methionine => H+ + S-adenosyl-L-homocysteine + phosphatidyl-N-methylethanolamine (1-16:0, 2-16:1)  (endoplasmic reticulum membrane)
   Genes: CHO2 or OPI3
   Evidence: PMID 22345606

363. phosphatidyl-N-methylethanolamine methyltransferase (1-16:0, 2-16:1), ER membrane, EC 2.1.1.17, 2.1.1.71
   S-adenosyl-L-methionine + phosphatidyl-N-methylethanolamine (1-16:0, 2-16:1) => H+ + S-adenosyl-L-homocysteine + phosphatidyl-N,N-dimethylethanolamine (1-16:0, 2-16:1)  (endoplasmic reticulum membrane)
   Genes: OPI3
   Evidence: PMID 22345606

364. phosphatidyl-N,N-dimethylethanolamine methyltransferase (1-16:0, 2-16:1), ER membrane, EC 2.1.1.17, 2.1.1.71
   S-adenosyl-L-methionine + phosphatidyl-N,N-dimethylethanolamine (1-16:0, 2-16:1) => H+ + S-adenosyl-L-homocysteine + phosphatidylcholine (1-16:0, 2-16:1)  (endoplasmic reticulum membrane)
   Genes: OPI3
   Evidence: PMID 22345606

365. PC phospholipase B (1-16:0, 2-16:1), ER membrane, EC 3.1.1.5
   H2O + phosphatidylcholine (1-16:0, 2-16:1) => H+ + palmitoleate + 1-acylglycerophosphocholine (16:0)  (endoplasmic reticulum membrane)
   Evidence: PMID 22345606

366. LPC phospholipase B (16:0), ER membrane, EC 3.1.1.5
   H2O + 1-acylglycerophosphocholine (16:0) => H+ + palmitate + sn-glycero-3-phosphocholine  (endoplasmic reticulum membrane)
   Genes: NTE1
   Evidence: PMID 22345606

367. ethanolaminephosphotransferase (1-16:1, 2-16:1), ER membrane, EC 2.7.8.1, 2.7.8.2
   diglyceride (1-16:1, 2-16:1) + CDP-ethanolamine => H+ + CMP + phosphatidylethanolamine (1-16:1, 2-16:1)  (endoplasmic reticulum membrane)
   Evidence: PMID 22345606

368. PE methyltransferase (1-16:1, 2-16:1), ER membrane, EC 2.1.1.17, 2.1.1.71
   S-adenosyl-L-methionine + phosphatidylethanolamine (1-16:1, 2-16:1) => H+ + S-adenosyl-L-homocysteine + phosphatidyl-N-methylethanolamine (1-16:1, 2-16:1)  (endoplasmic reticulum membrane)
   Genes: CHO2 or OPI3
   Evidence: PMID 22345606

369. phosphatidyl-N-methylethanolamine methyltransferase (1-16:1, 2-16:1), ER membrane, EC 2.1.1.17, 2.1.1.71
   S-adenosyl-L-methionine + phosphatidyl-N-methylethanolamine (1-16:1, 2-16:1) => H+ + S-adenosyl-L-homocysteine + phosphatidyl-N,N-dimethylethanolamine (1-16:1, 2-16:1)  (endoplasmic reticulum membrane)
   Genes: OPI3
   Evidence: PMID 22345606

370. phosphatidyl-N,N-dimethylethanolamine methyltransferase (1-16:1, 2-16:1), ER membrane, EC 2.1.1.17, 2.1.1.71
   S-adenosyl-L-methionine + phosphatidyl-N,N-dimethylethanolamine (1-16:1, 2-16:1) => H+ + S-adenosyl-L-homocysteine + phosphatidylcholine (1-16:1, 2-16:1)  (endoplasmic reticulum membrane)
   Genes: OPI3
   Evidence: PMID 22345606

371. PC phospholipase B (1-16:1, 2-16:1), ER membrane, EC 3.1.1.5
   H2O + phosphatidylcholine (1-16:1, 2-16:1) => H+ + palmitoleate + 1-acylglycerophosphocholine (16:1)  (endoplasmic reticulum membrane)
   Evidence: PMID 22345606

372. LPC phospholipase B (16:1), ER membrane, EC 3.1.1.5
   H2O + 1-acylglycerophosphocholine (16:1) => H+ + palmitoleate + sn-glycero-3-phosphocholine  (endoplasmic reticulum membrane)
   Genes: NTE1
   Evidence: PMID 22345606

373. ethanolaminephosphotransferase (1-18:0, 2-16:1), ER membrane, EC 2.7.8.1, 2.7.8.2
   diglyceride (1-18:0, 2-16:1) + CDP-ethanolamine => H+ + CMP + phosphatidylethanolamine (1-18:0, 2-16:1)  (endoplasmic reticulum membrane)
   Evidence: PMID 22345606

374. PE methyltransferase (1-18:0, 2-16:1), ER membrane, EC 2.1.1.17, 2.1.1.71
   S-adenosyl-L-methionine + phosphatidylethanolamine (1-18:0, 2-16:1) => H+ + S-adenosyl-L-homocysteine + phosphatidyl-N-methylethanolamine (1-18:0, 2-16:1)  (endoplasmic reticulum membrane)
   Genes: CHO2 or OPI3
   Evidence: PMID 22345606

375. phosphatidyl-N-methylethanolamine methyltransferase (1-18:0, 2-16:1), ER membrane, EC 2.1.1.17, 2.1.1.71
   S-adenosyl-L-methionine + phosphatidyl-N-methylethanolamine (1-18:0, 2-16:1) => H+ + S-adenosyl-L-homocysteine + phosphatidyl-N,N-dimethylethanolamine (1-18:0, 2-16:1)  (endoplasmic reticulum membrane)
   Genes: OPI3
   Evidence: PMID 22345606

376. phosphatidyl-N,N-dimethylethanolamine methyltransferase (1-18:0, 2-16:1), ER membrane, EC 2.1.1.17, 2.1.1.71
   S-adenosyl-L-methionine + phosphatidyl-N,N-dimethylethanolamine (1-18:0, 2-16:1) => H+ + S-adenosyl-L-homocysteine + phosphatidylcholine (1-18:0, 2-16:1)  (endoplasmic reticulum membrane)
   Genes: OPI3
   Evidence: PMID 22345606

377. PC phospholipase B (1-18:0, 2-16:1), ER membrane, EC 3.1.1.5
   H2O + phosphatidylcholine (1-18:0, 2-16:1) => H+ + palmitoleate + 1-acylglycerophosphocholine (18:0)  (endoplasmic reticulum membrane)
   Evidence: PMID 22345606

378. LPC phospholipase B (18:0), ER membrane, EC 3.1.1.5
   H2O + 1-acylglycerophosphocholine (18:0) => H+ + stearate + sn-glycero-3-phosphocholine  (endoplasmic reticulum membrane)
   Genes: NTE1
   Evidence: PMID 22345606

379. ethanolaminephosphotransferase (1-18:1, 2-16:1), ER membrane, EC 2.7.8.1, 2.7.8.2
   diglyceride (1-18:1, 2-16:1) + CDP-ethanolamine => H+ + CMP + phosphatidylethanolamine (1-18:1, 2-16:1)  (endoplasmic reticulum membrane)
   Evidence: PMID 22345606

380. PE methyltransferase (1-18:1, 2-16:1), ER membrane, EC 2.1.1.17, 2.1.1.71
   S-adenosyl-L-methionine + phosphatidylethanolamine (1-18:1, 2-16:1) => H+ + S-adenosyl-L-homocysteine + phosphatidyl-N-methylethanolamine (1-18:1, 2-16:1)  (endoplasmic reticulum membrane)
   Genes: CHO2 or OPI3
   Evidence: PMID 22345606

381. phosphatidyl-N-methylethanolamine methyltransferase (1-18:1, 2-16:1), ER membrane, EC 2.1.1.17, 2.1.1.71
   S-adenosyl-L-methionine + phosphatidyl-N-methylethanolamine (1-18:1, 2-16:1) => H+ + S-adenosyl-L-homocysteine + phosphatidyl-N,N-dimethylethanolamine (1-18:1, 2-16:1)  (endoplasmic reticulum membrane)
   Evidence: PMID 22345606

382. phosphatidyl-N,N-dimethylethanolamine methyltransferase (1-18:1, 2-16:1), ER membrane, EC 2.1.1.17, 2.1.1.71
   S-adenosyl-L-methionine + phosphatidyl-N,N-dimethylethanolamine (1-18:1, 2-16:1) => H+ + S-adenosyl-L-homocysteine + phosphatidylcholine (1-18:1, 2-16:1)  (endoplasmic reticulum membrane)
   Evidence: PMID 22345606

383. PC phospholipase B (1-18:1, 2-16:1), ER membrane, EC 3.1.1.5
   H2O + phosphatidylcholine (1-18:1, 2-16:1) => H+ + palmitoleate + 1-acylglycerophosphocholine (18:1)  (endoplasmic reticulum membrane)
   Evidence: PMID 22345606

384. LPC phospholipase B (18:1), ER membrane, EC 3.1.1.5
   H2O + 1-acylglycerophosphocholine (18:1) => H+ + oleate + sn-glycero-3-phosphocholine  (endoplasmic reticulum membrane)
   Genes: NTE1
   Evidence: PMID 22345606

385. ethanolaminephosphotransferase (1-16:0, 2-18:1), ER membrane, EC 2.7.8.1, 2.7.8.2
   diglyceride (1-16:0, 2-18:1) + CDP-ethanolamine => H+ + CMP + phosphatidylethanolamine (1-16:0, 2-18:1)  (endoplasmic reticulum membrane)
   Evidence: PMID 22345606

386. PE methyltransferase (1-16:0, 2-18:1), ER membrane, EC 2.1.1.17, 2.1.1.71
   S-adenosyl-L-methionine + phosphatidylethanolamine (1-16:0, 2-18:1) => H+ + S-adenosyl-L-homocysteine + phosphatidyl-N-methylethanolamine (1-16:0, 2-18:1)  (endoplasmic reticulum membrane)
   Genes: CHO2 or OPI3
   Evidence: PMID 22345606

387. phosphatidyl-N-methylethanolamine methyltransferase (1-16:0, 2-18:1), ER membrane, EC 2.1.1.17, 2.1.1.71
   S-adenosyl-L-methionine + phosphatidyl-N-methylethanolamine (1-16:0, 2-18:1) => H+ + S-adenosyl-L-homocysteine + phosphatidyl-N,N-dimethylethanolamine (1-16:0, 2-18:1)  (endoplasmic reticulum membrane)
   Genes: OPI3
   Evidence: PMID 22345606

388. phosphatidyl-N,N-dimethylethanolamine methyltransferase (1-16:0, 2-18:1), ER membrane, EC 2.1.1.17, 2.1.1.71
   S-adenosyl-L-methionine + phosphatidyl-N,N-dimethylethanolamine (1-16:0, 2-18:1) => H+ + S-adenosyl-L-homocysteine + phosphatidylcholine (1-16:0, 2-18:1)  (endoplasmic reticulum membrane)
   Genes: OPI3
   Evidence: PMID 22345606

389. PC phospholipase B (1-16:0, 2-18:1), ER membrane, EC 3.1.1.5
   H2O + phosphatidylcholine (1-16:0, 2-18:1) => H+ + oleate + 1-acylglycerophosphocholine (16:0)  (endoplasmic reticulum membrane)
   Evidence: PMID 22345606

390. ethanolaminephosphotransferase (1-16:1, 2-18:1), ER membrane, EC 2.7.8.1, 2.7.8.2
   diglyceride (1-16:1, 2-18:1) + CDP-ethanolamine => H+ + CMP + phosphatidylethanolamine (1-16:1, 2-18:1)  (endoplasmic reticulum membrane)
   Evidence: PMID 22345606

391. PE methyltransferase (1-16:1, 2-18:1), ER membrane, EC 2.1.1.17, 2.1.1.71
   S-adenosyl-L-methionine + phosphatidylethanolamine (1-16:1, 2-18:1) => H+ + S-adenosyl-L-homocysteine + phosphatidyl-N-methylethanolamine (1-16:1, 2-18:1)  (endoplasmic reticulum membrane)
   Genes: CHO2 or OPI3
   Evidence: PMID 22345606

392. phosphatidyl-N-methylethanolamine methyltransferase (1-16:1, 2-18:1), ER membrane, EC 2.1.1.17, 2.1.1.71
   S-adenosyl-L-methionine + phosphatidyl-N-methylethanolamine (1-16:1, 2-18:1) => H+ + S-adenosyl-L-homocysteine + phosphatidyl-N,N-dimethylethanolamine (1-16:1, 2-18:1)  (endoplasmic reticulum membrane)
   Genes: OPI3
   Evidence: PMID 22345606

393. phosphatidyl-N,N-dimethylethanolamine methyltransferase (1-16:1, 2-18:1), ER membrane, EC 2.1.1.17, 2.1.1.71
   S-adenosyl-L-methionine + phosphatidyl-N,N-dimethylethanolamine (1-16:1, 2-18:1) => H+ + S-adenosyl-L-homocysteine + phosphatidylcholine (1-16:1, 2-18:1)  (endoplasmic reticulum membrane)
   Genes: OPI3
   Evidence: PMID 22345606

394. PC phospholipase B (1-16:1, 2-18:1), ER membrane, EC 3.1.1.5
   H2O + phosphatidylcholine (1-16:1, 2-18:1) => H+ + oleate + 1-acylglycerophosphocholine (16:1)  (endoplasmic reticulum membrane)
   Evidence: PMID 22345606

395. ethanolaminephosphotransferase (1-18:0, 2-18:1), ER membrane, EC 2.7.8.1, 2.7.8.2
   diglyceride (1-18:0, 2-18:1) + CDP-ethanolamine => H+ + CMP + phosphatidylethanolamine (1-18:0, 2-18:1)  (endoplasmic reticulum membrane)
   Evidence: PMID 22345606

396. PE methyltransferase (1-18:0, 2-18:1), ER membrane, EC 2.1.1.17, 2.1.1.71
   S-adenosyl-L-methionine + phosphatidylethanolamine (1-18:0, 2-18:1) => H+ + S-adenosyl-L-homocysteine + phosphatidyl-N-methylethanolamine (1-18:0, 2-18:1)  (endoplasmic reticulum membrane)
   Genes: CHO2 or OPI3
   Evidence: PMID 22345606

397. phosphatidyl-N-methylethanolamine methyltransferase (1-18:0, 2-18:1), ER membrane, EC 2.1.1.17, 2.1.1.71
   S-adenosyl-L-methionine + phosphatidyl-N-methylethanolamine (1-18:0, 2-18:1) => H+ + S-adenosyl-L-homocysteine + phosphatidyl-N,N-dimethylethanolamine (1-18:0, 2-18:1)  (endoplasmic reticulum membrane)
   Genes: OPI3
   Evidence: PMID 22345606

398. phosphatidyl-N,N-dimethylethanolamine methyltransferase (1-18:0, 2-18:1), ER membrane, EC 2.1.1.17, 2.1.1.71
   S-adenosyl-L-methionine + phosphatidyl-N,N-dimethylethanolamine (1-18:0, 2-18:1) => H+ + S-adenosyl-L-homocysteine + phosphatidylcholine (1-18:0, 2-18:1)  (endoplasmic reticulum membrane)
   Genes: OPI3
   Evidence: PMID 22345606

399. PC phospholipase B (1-18:0, 2-18:1), ER membrane, EC 3.1.1.5
   H2O + phosphatidylcholine (1-18:0, 2-18:1) => H+ + oleate + 1-acylglycerophosphocholine (18:0)  (endoplasmic reticulum membrane)
   Evidence: PMID 22345606

400. ethanolaminephosphotransferase (1-18:1, 2-18:1), ER membrane, EC 2.7.8.1, 2.7.8.2
   diglyceride (1-18:1, 2-18:1) + CDP-ethanolamine => H+ + CMP + phosphatidylethanolamine (1-18:1, 2-18:1)  (endoplasmic reticulum membrane)
   Evidence: PMID 22345606

401. PE methyltransferase (1-18:1, 2-18:1), ER membrane, EC 2.1.1.17, 2.1.1.71
   S-adenosyl-L-methionine + phosphatidylethanolamine (1-18:1, 2-18:1) => H+ + S-adenosyl-L-homocysteine + phosphatidyl-N-methylethanolamine (1-18:1, 2-18:1)  (endoplasmic reticulum membrane)
   Genes: CHO2 or OPI3
   Evidence: PMID 22345606

402. phosphatidyl-N-methylethanolamine methyltransferase (1-18:1, 2-18:1), ER membrane, EC 2.1.1.17, 2.1.1.71
   S-adenosyl-L-methionine + phosphatidyl-N-methylethanolamine (1-18:1, 2-18:1) => H+ + S-adenosyl-L-homocysteine + phosphatidyl-N,N-dimethylethanolamine (1-18:1, 2-18:1)  (endoplasmic reticulum membrane)
   Genes: OPI3
   Evidence: PMID 22345606

403. phosphatidyl-N,N-dimethylethanolamine methyltransferase (1-18:1, 2-18:1), ER membrane, EC 2.1.1.17, 2.1.1.71
   S-adenosyl-L-methionine + phosphatidyl-N,N-dimethylethanolamine (1-18:1, 2-18:1) => H+ + S-adenosyl-L-homocysteine + phosphatidylcholine (1-18:1, 2-18:1)  (endoplasmic reticulum membrane)
   Genes: OPI3
   Evidence: PMID 22345606

404. PC phospholipase B (1-18:1, 2-18:1), ER membrane, EC 3.1.1.5
   H2O + phosphatidylcholine (1-18:1, 2-18:1) => H+ + oleate + 1-acylglycerophosphocholine (18:1)  (endoplasmic reticulum membrane)
   Evidence: PMID 22345606

405. cholinephosphotransferase (1-16:0, 2-16:1), ER membrane, EC 2.7.8.1, 2.7.8.2
   diglyceride (1-16:0, 2-16:1) + CDP-choline => H+ + CMP + phosphatidylcholine (1-16:0, 2-16:1)  (endoplasmic reticulum membrane)
   Evidence: PMID 22345606

406. cholinephosphotransferase (1-16:1, 2-16:1), ER membrane, EC 2.7.8.1, 2.7.8.2
   diglyceride (1-16:1, 2-16:1) + CDP-choline => H+ + CMP + phosphatidylcholine (1-16:1, 2-16:1)  (endoplasmic reticulum membrane)
   Evidence: PMID 22345606

407. cholinephosphotransferase (1-18:0, 2-16:1), ER membrane, EC 2.7.8.1, 2.7.8.2
   diglyceride (1-18:0, 2-16:1) + CDP-choline => H+ + CMP + phosphatidylcholine (1-18:0, 2-16:1)  (endoplasmic reticulum membrane)
   Evidence: PMID 22345606

408. cholinephosphotransferase (1-18:1, 2-16:1), ER membrane, EC 2.7.8.1, 2.7.8.2
   diglyceride (1-18:1, 2-16:1) + CDP-choline => H+ + CMP + phosphatidylcholine (1-18:1, 2-16:1)  (endoplasmic reticulum membrane)
   Evidence: PMID 22345606

409. cholinephosphotransferase (1-16:0, 2-18:1), ER membrane, EC 2.7.8.1, 2.7.8.2
   diglyceride (1-16:0, 2-18:1) + CDP-choline => H+ + CMP + phosphatidylcholine (1-16:0, 2-18:1)  (endoplasmic reticulum membrane)
   Evidence: PMID 22345606

410. cholinephosphotransferase (1-16:1, 2-18:1), ER membrane, EC 2.7.8.1, 2.7.8.2
   diglyceride (1-16:1, 2-18:1) + CDP-choline => H+ + CMP + phosphatidylcholine (1-16:1, 2-18:1)  (endoplasmic reticulum membrane)
   Evidence: PMID 22345606

411. cholinephosphotransferase (1-18:0, 2-18:1), ER membrane, EC 2.7.8.1, 2.7.8.2
   diglyceride (1-18:0, 2-18:1) + CDP-choline => H+ + CMP + phosphatidylcholine (1-18:0, 2-18:1)  (endoplasmic reticulum membrane)
   Evidence: PMID 22345606

412. cholinephosphotransferase (1-18:1, 2-18:1), ER membrane, EC 2.7.8.1, 2.7.8.2
   diglyceride (1-18:1, 2-18:1) + CDP-choline => H+ + CMP + phosphatidylcholine (1-18:1, 2-18:1)  (endoplasmic reticulum membrane)
   Evidence: PMID 22345606

413. PC phospholipase B (1-16:0, 2-16:1), cell envelope, EC 3.1.1.5
   phosphatidylcholine (1-16:0, 2-16:1) + H2O => H+ + 1-acylglycerophosphocholine (16:0) + palmitoleate  (cell envelope)
   Genes: LPL1
   Evidence: PMID 22345606

414. LPC phospholipase B (16:0), cell envelope, EC 3.1.1.5
   H2O + 1-acylglycerophosphocholine (16:0) => H+ + sn-glycero-3-phosphocholine + palmitate  (cell envelope)
   Genes: PLB1 or PLB3 or PLB2
   Evidence: PMID 22345606

415. PC phospholipase B (1-16:1, 2-16:1), cell envelope, EC 3.1.1.5
   H2O + phosphatidylcholine (1-16:1, 2-16:1) => H+ + palmitoleate + 1-acylglycerophosphocholine (16:1)  (cell envelope)
   Genes: LPL1
   Evidence: PMID 22345606

416. LPC phospholipase B (16:1), cell envelope, EC 3.1.1.5
   H2O + 1-acylglycerophosphocholine (16:1) => H+ + sn-glycero-3-phosphocholine + palmitoleate  (cell envelope)
   Genes: PLB1 or PLB3 or PLB2
   Evidence: PMID 22345606

417. PC phospholipase B (1-18:0, 2-16:1), cell envelope, EC 3.1.1.5
   H2O + phosphatidylcholine (1-18:0, 2-16:1) => H+ + palmitoleate + 1-acylglycerophosphocholine (18:0)  (cell envelope)
   Genes: LPL1
   Evidence: PMID 22345606

418. LPC phospholipase B (18:0), cell envelope, EC 3.1.1.5
   H2O + 1-acylglycerophosphocholine (18:0) => H+ + sn-glycero-3-phosphocholine + stearate  (cell envelope)
   Genes: PLB1 or PLB3 or PLB2
   Evidence: PMID 22345606

419. PC phospholipase B (1-18:1, 2-16:1), cell envelope, EC 3.1.1.5
   H2O + phosphatidylcholine (1-18:1, 2-16:1) => H+ + palmitoleate + 1-acylglycerophosphocholine (18:1)  (cell envelope)
   Genes: LPL1
   Evidence: PMID 22345606

420. LPC phospholipase B (18:1), cell envelope, EC 3.1.1.5
   H2O + 1-acylglycerophosphocholine (18:1) => H+ + sn-glycero-3-phosphocholine + oleate  (cell envelope)
   Genes: PLB1 or PLB3 or PLB2
   Evidence: PMID 22345606

421. PC phospholipase B (1-16:0, 2-18:1), cell envelope, EC 3.1.1.5
   H2O + phosphatidylcholine (1-16:0, 2-18:1) => H+ + 1-acylglycerophosphocholine (16:0) + oleate  (cell envelope)
   Genes: LPL1
   Evidence: PMID 22345606

422. PC phospholipase B (1-16:1, 2-18:1), cell envelope, EC 3.1.1.5
   H2O + phosphatidylcholine (1-16:1, 2-18:1) => H+ + 1-acylglycerophosphocholine (16:1) + oleate  (cell envelope)
   Genes: LPL1
   Evidence: PMID 22345606

423. PC phospholipase B (1-18:0, 2-18:1), cell envelope, EC 3.1.1.5
   H2O + phosphatidylcholine (1-18:0, 2-18:1) => H+ + 1-acylglycerophosphocholine (18:0) + oleate  (cell envelope)
   Genes: LPL1
   Evidence: PMID 22345606

424. PC phospholipase B (1-18:1, 2-18:1), cell envelope, EC 3.1.1.5
   H2O + phosphatidylcholine (1-18:1, 2-18:1) => H+ + 1-acylglycerophosphocholine (18:1) + oleate  (cell envelope)
   Genes: LPL1
   Evidence: PMID 22345606

425. PE phospholipase B (1-16:0, 2-16:1), cell envelope, EC 3.1.1.5
   H2O + phosphatidylethanolamine (1-16:0, 2-16:1) => H+ + palmitoleate + 1-acylglycerophosphoethanolamine (16:0)  (cell envelope)
   Evidence: PMID 22345606

426. LPE phospholipase B (16:0), cell envelope, EC 3.1.1.5
   H2O + 1-acylglycerophosphoethanolamine (16:0) => H+ + palmitate + sn-glycero-3-phosphoethanolamine  (cell envelope)
   Evidence: PMID 22345606

427. PE phospholipase B (1-16:1, 2-16:1), cell envelope, EC 3.1.1.5
   H2O + phosphatidylethanolamine (1-16:1, 2-16:1) => H+ + palmitoleate + 1-acylglycerophosphoethanolamine (16:1)  (cell envelope)
   Genes: LPL1
   Evidence: PMID 22345606

428. LPE phospholipase B (16:1), cell envelope, EC 3.1.1.5
   H2O + 1-acylglycerophosphoethanolamine (16:1) => H+ + palmitoleate + sn-glycero-3-phosphoethanolamine  (cell envelope)
   Genes: LPL1
   Evidence: PMID 22345606

429. PE phospholipase B (1-18:0, 2-16:1), cell envelope, EC 3.1.1.5
   H2O + phosphatidylethanolamine (1-18:0, 2-16:1) => H+ + palmitoleate + 1-acylglycerophosphoethanolamine (18:0)  (cell envelope)
   Evidence: PMID 22345606

430. LPE phospholipase B (18:0), cell envelope, EC 3.1.1.5
   H2O + 1-acylglycerophosphoethanolamine (18:0) => H+ + stearate + sn-glycero-3-phosphoethanolamine  (cell envelope)
   Evidence: PMID 22345606

431. PE phospholipase B (1-18:1, 2-16:1), cell envelope, EC 3.1.1.5
   H2O + phosphatidylethanolamine (1-18:1, 2-16:1) => H+ + palmitoleate + 1-acylglycerophosphoethanolamine (18:1)  (cell envelope)
   Evidence: PMID 22345606

432. LPE phospholipase B (18:1), cell envelope, EC 3.1.1.5
   H2O + 1-acylglycerophosphoethanolamine (18:1) => H+ + oleate + sn-glycero-3-phosphoethanolamine  (cell envelope)
   Evidence: PMID 22345606

433. PE phospholipase B (1-16:0, 2-18:1), cell envelope, EC 3.1.1.5
   H2O + phosphatidylethanolamine (1-16:0, 2-18:1) => H+ + oleate + 1-acylglycerophosphoethanolamine (16:0)  (cell envelope)
   Evidence: PMID 22345606

434. PE phospholipase B (1-16:1, 2-18:1), cell envelope, EC 3.1.1.5
   H2O + phosphatidylethanolamine (1-16:1, 2-18:1) => H+ + oleate + 1-acylglycerophosphoethanolamine (16:1)  (cell envelope)
   Genes: LPL1
   Evidence: PMID 22345606

435. PE phospholipase B (1-18:0, 2-18:1), cell envelope, EC 3.1.1.5
   H2O + phosphatidylethanolamine (1-18:0, 2-18:1) => H+ + oleate + 1-acylglycerophosphoethanolamine (18:0)  (cell envelope)
   Evidence: PMID 22345606

436. PE phospholipase B (1-18:1, 2-18:1), cell envelope, EC 3.1.1.5
   H2O + phosphatidylethanolamine (1-18:1, 2-18:1) => H+ + oleate + 1-acylglycerophosphoethanolamine (18:1)  (cell envelope)
   Evidence: PMID 22345606

437. PS phospholipase B (1-16:0, 2-16:1), cell envelope, EC 3.1.1.5
   H2O + phosphatidyl-L-serine (1-16:0, 2-16:1) => H+ + palmitoleate + 1-acylglycerophosphoserine (16:0)  (cell envelope)
   Evidence: PMID 22345606

438. LPS phospholipase B (16:0), cell envelope, EC 3.1.1.5
   H2O + 1-acylglycerophosphoserine (16:0) => H+ + palmitate + sn-glycero-3-phosphoserine  (cell envelope)
   Evidence: PMID 22345606

439. PS phospholipase B (1-16:1, 2-16:1), cell envelope, EC 3.1.1.5
   H2O + phosphatidyl-L-serine (1-16:1, 2-16:1) => H+ + palmitoleate + 1-acylglycerophosphoserine (16:1)  (cell envelope)
   Evidence: PMID 22345606

440. LPS phospholipase B (16:1), cell envelope, EC 3.1.1.5
   H2O + 1-acylglycerophosphoserine (16:1) => H+ + palmitoleate + sn-glycero-3-phosphoserine  (cell envelope)
   Evidence: PMID 22345606

441. PS phospholipase B (1-18:0, 2-16:1), cell envelope, EC 3.1.1.5
   H2O + phosphatidyl-L-serine (1-18:0, 2-16:1) => H+ + palmitoleate + 1-acylglycerophosphoserine (18:0)  (cell envelope)
   Evidence: PMID 22345606

442. LPS phospholipase B (18:0), cell envelope, EC 3.1.1.5
   H2O + 1-acylglycerophosphoserine (18:0) => H+ + stearate + sn-glycero-3-phosphoserine  (cell envelope)
   Evidence: PMID 22345606

443. PS phospholipase B (1-18:1, 2-16:1), cell envelope, EC 3.1.1.5
   H2O + phosphatidyl-L-serine (1-18:1, 2-16:1) => H+ + palmitoleate + 1-acylglycerophosphoserine (18:1)  (cell envelope)
   Evidence: PMID 22345606

444. LPS phospholipase B (18:1), cell envelope, EC 3.1.1.5
   H2O + 1-acylglycerophosphoserine (18:1) => H+ + oleate + sn-glycero-3-phosphoserine  (cell envelope)
   Evidence: PMID 22345606

445. PS phospholipase B (1-16:0, 2-18:1), cell envelope, EC 3.1.1.5
   H2O + phosphatidyl-L-serine (1-16:0, 2-18:1) => H+ + oleate + 1-acylglycerophosphoserine (16:0)  (cell envelope)
   Evidence: PMID 22345606

446. PS phospholipase B (1-16:1, 2-18:1), cell envelope, EC 3.1.1.5
   H2O + phosphatidyl-L-serine (1-16:1, 2-18:1) => H+ + oleate + 1-acylglycerophosphoserine (16:1)  (cell envelope)
   Evidence: PMID 22345606

447. PS phospholipase B (1-18:0, 2-18:1), cell envelope, EC 3.1.1.5
   H2O + phosphatidyl-L-serine (1-18:0, 2-18:1) => H+ + oleate + 1-acylglycerophosphoserine (18:0)  (cell envelope)
   Evidence: PMID 22345606

448. PS phospholipase B (1-18:1, 2-18:1), cell envelope, EC 3.1.1.5
   H2O + phosphatidyl-L-serine (1-18:1, 2-18:1) => H+ + oleate + 1-acylglycerophosphoserine (18:1)  (cell envelope)
   Evidence: PMID 22345606

449. PI phospholipase B (1-16:0, 2-16:1), cell envelope, EC 3.1.1.5
   1-phosphatidyl-1D-myo-inositol (1-16:0, 2-16:1) + H2O => H+ + palmitoleate + 1-acylglycerophosphoinositol (16:0)  (cell envelope)
   Evidence: PMID 22345606

450. LPI phospholipase B (16:0), cell envelope, EC 3.1.1.5
   H2O + 1-acylglycerophosphoinositol (16:0) => 2 H+ + palmitate + 1-(sn-glycero-3-phospho)-1D-myo-inositol  (cell envelope)
   Evidence: PMID 22345606
   Note: model.S(600,1752) curated (PR #222)

451. PI phospholipase B (1-16:1, 2-16:1), cell envelope, EC 3.1.1.5
   1-phosphatidyl-1D-myo-inositol (1-16:1, 2-16:1) + H2O => H+ + palmitoleate + 1-acylglycerophosphoinositol (16:1)  (cell envelope)
   Evidence: PMID 22345606

452. LPI phospholipase B (16:1), cell envelope, EC 3.1.1.5
   H2O + 1-acylglycerophosphoinositol (16:1) => 2 H+ + palmitoleate + 1-(sn-glycero-3-phospho)-1D-myo-inositol  (cell envelope)
   Evidence: PMID 22345606
   Note: model.S(600,1753) curated (PR #222)

453. PI phospholipase B (1-18:0, 2-16:1), cell envelope, EC 3.1.1.5
   1-phosphatidyl-1D-myo-inositol (1-18:0, 2-16:1) + H2O => H+ + palmitoleate + 1-acylglycerophosphoinositol (18:0)  (cell envelope)
   Evidence: PMID 22345606

454. LPI phospholipase B (18:0), cell envelope, EC 3.1.1.5
   H2O + 1-acylglycerophosphoinositol (18:0) => 2 H+ + stearate + 1-(sn-glycero-3-phospho)-1D-myo-inositol  (cell envelope)
   Evidence: PMID 22345606
   Note: model.S(600,1754) curated (PR #222)

455. PI phospholipase B (1-18:1, 2-16:1), cell envelope, EC 3.1.1.5
   1-phosphatidyl-1D-myo-inositol (1-18:1, 2-16:1) + H2O => H+ + palmitoleate + 1-acylglycerophosphoinositol (18:1)  (cell envelope)
   Evidence: PMID 22345606

456. LPI phospholipase B (18:1), cell envelope, EC 3.1.1.5
   H2O + 1-acylglycerophosphoinositol (18:1) => 2 H+ + oleate + 1-(sn-glycero-3-phospho)-1D-myo-inositol  (cell envelope)
   Evidence: PMID 22345606
   Note: model.S(600,1755) curated (PR #222)

457. PI phospholipase B (1-16:0, 2-18:1), cell envelope, EC 3.1.1.5
   1-phosphatidyl-1D-myo-inositol (1-16:0, 2-18:1) + H2O => H+ + oleate + 1-acylglycerophosphoinositol (16:0)  (cell envelope)
   Evidence: PMID 22345606

458. PI phospholipase B (1-16:1, 2-18:1), cell envelope, EC 3.1.1.5
   1-phosphatidyl-1D-myo-inositol (1-16:1, 2-18:1) + H2O => H+ + oleate + 1-acylglycerophosphoinositol (16:1)  (cell envelope)
   Evidence: PMID 22345606

459. PI phospholipase B (1-18:0, 2-18:1), cell envelope, EC 3.1.1.5
   1-phosphatidyl-1D-myo-inositol (1-18:0, 2-18:1) + H2O => H+ + oleate + 1-acylglycerophosphoinositol (18:0)  (cell envelope)
   Evidence: PMID 22345606

460. PI phospholipase B (1-18:1, 2-18:1), cell envelope, EC 3.1.1.5
   1-phosphatidyl-1D-myo-inositol (1-18:1, 2-18:1) + H2O => H+ + oleate + 1-acylglycerophosphoinositol (18:1)  (cell envelope)
   Evidence: PMID 22345606

461. PC phospholipase D (1-16:0, 2-16:1), cell envelope, EC 3.1.4.4
   H+ + phosphatidylcholine (1-16:0, 2-16:1) + H2O => choline + phosphatidate (1-16:0, 2-16:1)  (cell envelope)
   Evidence: PMID 22345606
   Note: model.S(600,1778) curated (PR #222)

462. PC phospholipase D (1-16:1, 2-16:1), cell envelope, EC 3.1.4.4
   H+ + H2O + phosphatidylcholine (1-16:1, 2-16:1) => choline + phosphatidate (1-16:1, 2-16:1)  (cell envelope)
   Evidence: PMID 22345606
   Note: model.S(600,1779) curated (PR #222)

463. PC phospholipase D (1-18:0, 2-16:1), cell envelope, EC 3.1.4.4
   H+ + H2O + phosphatidylcholine (1-18:0, 2-16:1) => choline + phosphatidate (1-18:0, 2-16:1)  (cell envelope)
   Evidence: PMID 22345606
   Note: model.S(600,1780) curated (PR #222)

464. PC phospholipase D (1-18:1, 2-16:1), cell envelope, EC 3.1.4.4
   H+ + H2O + phosphatidylcholine (1-18:1, 2-16:1) => choline + phosphatidate (1-18:1, 2-16:1)  (cell envelope)
   Evidence: PMID 22345606
   Note: model.S(600,1781) curated (PR #222)

465. PC phospholipase D (1-16:0, 2-18:1), cell envelope, EC 3.1.4.4
   H+ + H2O + phosphatidylcholine (1-16:0, 2-18:1) => choline + phosphatidate (1-16:0, 2-18:1)  (cell envelope)
   Evidence: PMID 22345606
   Note: model.S(600,1782) curated (PR #222)

466. PC phospholipase D (1-16:1, 2-18:1), cell envelope, EC 3.1.4.4
   H+ + H2O + phosphatidylcholine (1-16:1, 2-18:1) => choline + phosphatidate (1-16:1, 2-18:1)  (cell envelope)
   Evidence: PMID 22345606
   Note: model.S(600,1783) curated (PR #222)

467. PC phospholipase D (1-18:0, 2-18:1), cell envelope, EC 3.1.4.4
   H+ + H2O + phosphatidylcholine (1-18:0, 2-18:1) => choline + phosphatidate (1-18:0, 2-18:1)  (cell envelope)
   Evidence: PMID 22345606
   Note: model.S(600,1784) curated (PR #222)

468. PC phospholipase D (1-18:1, 2-18:1), cell envelope, EC 3.1.4.4
   H+ + H2O + phosphatidylcholine (1-18:1, 2-18:1) => choline + phosphatidate (1-18:1, 2-18:1)  (cell envelope)
   Evidence: PMID 22345606
   Note: model.S(600,1785) curated (PR #222)

469. CTP:phosphatidate cytidyltransferase, EC 2.7.7.41
   CTP + H+ + phosphatidate <=> diphosphate + CDP-diacylglycerol  (mitochondrion)
   Genes: TAM41
   Note: added after new annotation (PR #142) | model.S(606,3616) curated (PR #222)

470. Putative esterase YMR210W (EC 3.1.1.-)
   H2O + 1-oleoyl-sn-glycerol => glycerol + H+ + oleate  (cytoplasm)
   Genes: MGL2 or YJU3
   Note: added after new annotation (PR #142)

471. glycerol-3-phosphate dehydrogenase (fad), EC 1.1.5.3
   FAD + glycerol 3-phosphate + H+ => dihydroxyacetone phosphate + FADH2  (mitochondrion)
   Note: model.S(606,384) curated (PR #222)

472. glycerol-3-phosphate dehydrogenase (NAD), EC 1.1.1.8
   dihydroxyacetone phosphate + H+ + NADH => glycerol 3-phosphate + NAD  (mitochondrion)